Transport, periplasmatic in Escherichia coli 99 1762 (part 2 of 6)
Subsystem of AGORA2 Escherichia coli 99 1762, a genome-scale metabolic model of Escherichia coli 99 1762, version 2.01. It holds 1139 reactions.

- L-alanyl-L-glutamine [extracellular space] <-> L-alanyl-L-glutamine [periplasm]. L-alanyl-L-glutamine diffusion extracellular to periplasm, no gene assigned.
- L-alanyl-L-glutamine [periplasm] + ATP [cytosol] + H2O [cytosol] -> ADP [cytosol] + L-alanyl-L-glutamine [cytosol] + H+ [cytosol] + phosphate [cytosol]. L-alanyl-L-glutamine transport via ABC system, periplasmatic, no gene assigned.
- L-alanyl-L-glutamate [extracellular space] <-> L-alanyl-L-glutamate [periplasm]. L-alanyl-L-glutamate diffusion extracellular to periplasm, no gene assigned.
- L-alanyl-L-glutamate [periplasm] + ATP [cytosol] + H2O [cytosol] -> ADP [cytosol] + L-alanyl-L-glutamate [cytosol] + H+ [cytosol] + phosphate [cytosol]. L-alanyl-L-glutamate transport via ABC system, periplasmatic, no gene assigned.
- L-alanylglycine [extracellular space] <-> L-alanylglycine [periplasm]. L-alanylglycine diffusion extracellular to periplasm, no gene assigned.
- L-alanylglycine [periplasm] + ATP [cytosol] + H2O [cytosol] -> ADP [cytosol] + L-alanylglycine [cytosol] + H+ [cytosol] + phosphate [cytosol]. L-alanylglycine transport via ABC system, periplasmatic, no gene assigned.
- L-alanyl-L-histidine [extracellular space] <-> L-alanyl-L-histidine [periplasm]. L-alanyl-L-histidine diffusion extracellular to periplasm, no gene assigned.
- L-alanyl-L-histidine [periplasm] + ATP [cytosol] + H2O [cytosol] -> ADP [cytosol] + L-alanyl-L-histidine [cytosol] + H+ [cytosol] + phosphate [cytosol]. L-alanyl-L-histidine transport via ABC system, periplasmatic, no gene assigned.
- L-alanyl-L-leucine [extracellular space] <-> L-alanyl-L-leucine [periplasm]. L-alanyl-L-leucine diffusion extracellular to periplasm, no gene assigned.
- L-alanyl-L-leucine [periplasm] + ATP [cytosol] + H2O [cytosol] -> ADP [cytosol] + L-alanyl-L-leucine [cytosol] + H+ [cytosol] + phosphate [cytosol]. L-alanyl-L-leucine transport via ABC system, periplasmatic, no gene assigned.
- L-alanyl-L-threonine [extracellular space] <-> L-alanyl-L-threonine [periplasm]. L-alanyl-L-threonine diffusion extracellular to periplasm, no gene assigned.
- L-alanyl-L-threonine [periplasm] + ATP [cytosol] + H2O [cytosol] -> ADP [cytosol] + L-alanyl-L-threonine [cytosol] + H+ [cytosol] + phosphate [cytosol]. L-alanyl-L-threonine transport via ABC system, periplasmatic, no gene assigned.
- D-alanine [extracellular space] <-> D-alanine [periplasm]. D-alanine diffusion extracellular to periplasm, no gene assigned.
- D-alanine [periplasm] + H+ [periplasm] <-> D-alanine [cytosol] + H+ [cytosol]. D-Alanine Transport via Proton Symport, periplasmatic, no gene assigned.
- L-alanine [extracellular space] <-> L-alanine [periplasm]. L-alanine diffusion extracellular to periplasm, no gene assigned.
- L-alanine [periplasm] <-> L-alanine [cytosol]. Transport of Alanine via Pat4, periplasmatic, no gene assigned.
- L-alanine [periplasm] + H+ [periplasm] -> L-alanine [cytosol] + H+ [cytosol]. L-alanine transport in via proton symport, periplasmatic, no gene assigned.
- Allantoin [extracellular space] <-> Allantoin [periplasm]. Allantoin diffusion extracellular to periplasm, no gene assigned.
- Allantoin [periplasm] + H+ [periplasm] <-> Allantoin [cytosol] + H+ [cytosol]. Allatoin transport in via proton symport, periplasmatic, no gene assigned.
- 4-Hydroxyalprazolam Glucuronide [extracellular space] <-> 4-Hydroxyalprazolam Glucuronide [periplasm]. 4-Hydroxyalprazolam Glucuronide diffusion extracellular to periplasm, no gene assigned.
- 4-Hydroxyalprazolam Glucuronide [periplasm] + H+ [periplasm] -> 4-Hydroxyalprazolam Glucuronide [cytosol] + H+ [cytosol]. Glucuronate transport in via proton symport 4-Hydroxyalprazolam Glucuronide, periplasmatic, no gene assigned.
- 4-Hydroxyalprazolam [cytosol] -> 4-Hydroxyalprazolam [periplasm]. beta-glucuronidase reaction product export 4-Hydroxyalprazolam, periplasmatic, no gene assigned.
- 4-Hydroxyalprazolam [extracellular space] <-> 4-Hydroxyalprazolam [periplasm]. 4-Hydroxyalprazolam diffusion extracellular to periplasm, no gene assigned.
- Alpha-Hydroxyalprazolam Glucuronide [extracellular space] <-> Alpha-Hydroxyalprazolam Glucuronide [periplasm]. Alpha-Hydroxyalprazolam Glucuronide diffusion extracellular to periplasm, no gene assigned.
- Alpha-Hydroxyalprazolam Glucuronide [periplasm] + H+ [periplasm] -> Alpha-Hydroxyalprazolam Glucuronide [cytosol] + H+ [cytosol]. Glucuronate transport in via proton symport Alpha-Hydroxyalprazolam Glucuronide, periplasmatic, no gene assigned.
- Alpha-Hydroxyalprazolam [cytosol] -> Alpha-Hydroxyalprazolam [periplasm]. beta-glucuronidase reaction product export Alpha-Hydroxyalprazolam, periplasmatic, no gene assigned.
- Alpha-Hydroxyalprazolam [extracellular space] <-> Alpha-Hydroxyalprazolam [periplasm]. Alpha-Hydroxyalprazolam diffusion extracellular to periplasm, no gene assigned.
- Desmethylalfentanil Glucuronide (AM14 Glucuronide) [extracellular space] <-> Desmethylalfentanil Glucuronide (AM14 Glucuronide) [periplasm]. Desmethylalfentanil Glucuronide (AM14 Glucuronide) diffusion extracellular to periplasm, no gene assigned.
- Desmethylalfentanil Glucuronide (AM14 Glucuronide) [periplasm] + H+ [periplasm] -> Desmethylalfentanil Glucuronide (AM14 Glucuronide) [cytosol] + H+ [cytosol]. Glucuronate transport in via proton symport Desmethylalfentanil Glucuronide (AM14 Glucuronide), periplasmatic, no gene assigned.
- Desmethylalfentanil (AM14) [cytosol] -> Desmethylalfentanil (AM14) [periplasm]. beta-glucuronidase reaction product export Desmethylalfentanil (AM14), periplasmatic, no gene assigned.
- Desmethylalfentanil (AM14) [extracellular space] <-> Desmethylalfentanil (AM14) [periplasm]. Desmethylalfentanil (AM14) diffusion extracellular to periplasm, no gene assigned.
- AM1c (cyclosporine) [cytosol] -> AM1c (cyclosporine) [periplasm]. beta-glucuronidase reaction product export AM1c (cyclosporine), periplasmatic, no gene assigned.
- AM1c (cyclosporine) [extracellular space] <-> AM1c (cyclosporine) [periplasm]. AM1c (cyclosporine) diffusion extracellular to periplasm, no gene assigned.
- AM1c-glucuronide (cyclosporine) [extracellular space] <-> AM1c-glucuronide (cyclosporine) [periplasm]. AM1c-glucuronide (cyclosporine) diffusion extracellular to periplasm, no gene assigned.
- AM1c-glucuronide (cyclosporine) [periplasm] + H+ [periplasm] -> AM1c-glucuronide (cyclosporine) [cytosol] + H+ [cytosol]. Glucuronate transport in via proton symport AM1c-glucuronide (cyclosporine), periplasmatic, no gene assigned.
- N-(4-Hydroxyphenyl)Propanamide Glucuronide (AM5 Glucuronide) [extracellular space] <-> N-(4-Hydroxyphenyl)Propanamide Glucuronide (AM5 Glucuronide) [periplasm]. N-(4-Hydroxyphenyl)Propanamide Glucuronide (AM5 Glucuronide) diffusion extracellular to periplasm, no gene assigned.
- N-(4-Hydroxyphenyl)Propanamide Glucuronide (AM5 Glucuronide) [periplasm] + H+ [periplasm] -> N-(4-Hydroxyphenyl)Propanamide Glucuronide (AM5 Glucuronide) [cytosol] + H+ [cytosol]. Glucuronate transport in via proton symport N-(4-Hydroxyphenyl)Propanamide Glucuronide (AM5 Glucuronide), periplasmatic, no gene assigned.
- N-(4-Hydroxyphenyl)Propanamide (AM5) [cytosol] -> N-(4-Hydroxyphenyl)Propanamide (AM5) [periplasm]. beta-glucuronidase reaction product export N-(4-Hydroxyphenyl)Propanamide (AM5), periplasmatic, no gene assigned.
- N-(4-Hydroxyphenyl)Propanamide (AM5) [extracellular space] <-> N-(4-Hydroxyphenyl)Propanamide (AM5) [periplasm]. N-(4-Hydroxyphenyl)Propanamide (AM5) diffusion extracellular to periplasm, no gene assigned.
- Desmethylnoralfentanil Glucuronide (AM6 Glucuronide) [extracellular space] <-> Desmethylnoralfentanil Glucuronide (AM6 Glucuronide) [periplasm]. Desmethylnoralfentanil Glucuronide (AM6 Glucuronide) diffusion extracellular to periplasm, no gene assigned.
- Desmethylnoralfentanil Glucuronide (AM6 Glucuronide) [periplasm] + H+ [periplasm] -> Desmethylnoralfentanil Glucuronide (AM6 Glucuronide) [cytosol] + H+ [cytosol]. Glucuronate transport in via proton symport Desmethylnoralfentanil Glucuronide (AM6 Glucuronide), periplasmatic, no gene assigned.
- Desmethylnoralfentanil (AM6) [cytosol] -> Desmethylnoralfentanil (AM6) [periplasm]. beta-glucuronidase reaction product export Desmethylnoralfentanil (AM6), periplasmatic, no gene assigned.
- Desmethylnoralfentanil (AM6) [extracellular space] <-> Desmethylnoralfentanil (AM6) [periplasm]. Desmethylnoralfentanil (AM6) diffusion extracellular to periplasm, no gene assigned.
- Carboxylamiodarone Glucuronide (M19) [extracellular space] <-> Carboxylamiodarone Glucuronide (M19) [periplasm]. Carboxylamiodarone Glucuronide (M19) diffusion extracellular to periplasm, no gene assigned.
- Carboxylamiodarone Glucuronide (M19) [periplasm] + H+ [periplasm] -> Carboxylamiodarone Glucuronide (M19) [cytosol] + H+ [cytosol]. Glucuronate transport in via proton symport Carboxylamiodarone Glucuronide (M19), periplasmatic, no gene assigned.
- Carboxylamiodarone (M12) [cytosol] -> Carboxylamiodarone (M12) [periplasm]. beta-glucuronidase reaction product export Carboxylamiodarone (M12), periplasmatic, no gene assigned.
- Carboxylamiodarone (M12) [extracellular space] <-> Carboxylamiodarone (M12) [periplasm]. Carboxylamiodarone (M12) diffusion extracellular to periplasm, no gene assigned.
- Amiodarone Glucuronide (M16) [extracellular space] <-> Amiodarone Glucuronide (M16) [periplasm]. Amiodarone Glucuronide (M16) diffusion extracellular to periplasm, no gene assigned.
- Amiodarone Glucuronide (M16) [periplasm] + H+ [periplasm] -> Amiodarone Glucuronide (M16) [cytosol] + H+ [cytosol]. Glucuronate transport in via proton symport Amiodarone Glucuronide (M16), periplasmatic, no gene assigned.
- Amiodarone [cytosol] -> Amiodarone [periplasm]. beta-glucuronidase reaction product export Amiodarone, periplasmatic, no gene assigned.
- Amiodarone [extracellular space] <-> Amiodarone [periplasm]. Amiodarone diffusion extracellular to periplasm, no gene assigned.
- Amantadine M6 Glucuronide [extracellular space] <-> Amantadine M6 Glucuronide [periplasm]. Amantadine M6 Glucuronide diffusion extracellular to periplasm, no gene assigned.
- Amantadine M6 Glucuronide [periplasm] + H+ [periplasm] -> Amantadine M6 Glucuronide [cytosol] + H+ [cytosol]. Glucuronate transport in via proton symport Amantadine M6 Glucuronide, periplasmatic, no gene assigned.
- Oxidation Product Of M3 M6 [cytosol] -> Oxidation Product Of M3 M6 [periplasm]. beta-glucuronidase reaction product export Oxidation Product Of M3 M6, periplasmatic, no gene assigned.
- Oxidation Product Of M3 M6 [extracellular space] <-> Oxidation Product Of M3 M6 [periplasm]. Oxidation Product Of M3 M6 diffusion extracellular to periplasm, no gene assigned.
- 4-Aminobenzoylglycine Glucuronide [extracellular space] <-> 4-Aminobenzoylglycine Glucuronide [periplasm]. 4-Aminobenzoylglycine Glucuronide diffusion extracellular to periplasm, no gene assigned.
- 4-Aminobenzoylglycine Glucuronide [periplasm] + H+ [periplasm] -> 4-Aminobenzoylglycine Glucuronide [cytosol] + H+ [cytosol]. Glucuronate transport in via proton symport 4-Aminobenzoylglycine Glucuronide, periplasmatic, no gene assigned.
- 4-Aminobenzoylglycine [cytosol] -> 4-Aminobenzoylglycine [periplasm]. beta-glucuronidase reaction product export 4-Aminobenzoylglycine, periplasmatic, no gene assigned.
- 4-Aminobenzoylglycine [extracellular space] <-> 4-Aminobenzoylglycine [periplasm]. 4-Aminobenzoylglycine diffusion extracellular to periplasm, no gene assigned.
- 7-Amino Nitrozepam [extracellular space] <-> 7-Amino Nitrozepam [periplasm]. 7-Amino Nitrozepam diffusion extracellular to periplasm, no gene assigned.
- L-arabinose [extracellular space] <-> L-arabinose [periplasm]. L-arabinose diffusion extracellular to periplasm, no gene assigned.
- L-arabinose [periplasm] + ATP [cytosol] + H2O [cytosol] -> ADP [cytosol] + L-arabinose [cytosol] + H+ [cytosol] + phosphate [cytosol]. L-arabinose transport via ABC system, periplasmatic (EC 3.6.3.17), no gene assigned.
- Arbutin [extracellular space] <-> Arbutin [periplasm]. Arbutin diffusion extracellular to periplasm, no gene assigned.
- Arbutin [periplasm] + Phosphoenolpyruvate [cytosol] -> Arbutin 6-phosphate [cytosol] + Pyruvate [cytosol]. arbutin transport via PEP:Pyr PTS, periplasmatic, no gene assigned.
- L-arginine [extracellular space] <-> L-arginine [periplasm]. L-arginine diffusion extracellular to periplasm, no gene assigned.
- L-arginine [periplasm] + Ornithine [cytosol] <-> L-arginine [cytosol] + Ornithine [periplasm]. Y+Lat2 Utilized Transport, periplasmatic, no gene assigned.
- ATP [cytosol] + H2O [cytosol] + Ornithine [periplasm] -> ADP [cytosol] + H+ [cytosol] + Ornithine [cytosol] + phosphate [cytosol]. ornithine transport via ABC system, periplasmatic (EC 3.6.3.21), no gene assigned.
- Ornithine [cytosol] + Putrescine [periplasm] <-> Ornithine [periplasm] + Putrescine [cytosol]. putrescine/ornithine antiporter, periplasmatic, no gene assigned.
- Ornithine [extracellular space] <-> Ornithine [periplasm]. Ornithine diffusion extracellular to periplasm, no gene assigned.
- Putrescine [cytosol] -> Putrescine [periplasm]. putrescine excretion (cytosol to extracellular), periplasmatic, no gene assigned.
- ATP [cytosol] + H2O [cytosol] + Putrescine [periplasm] -> ADP [cytosol] + H+ [cytosol] + phosphate [cytosol] + Putrescine [cytosol]. Putrescine-ABC transport, periplasmatic (EC 3.6.3.31), no gene assigned.
- H+ [periplasm] + Putrescine [periplasm] -> H+ [cytosol] + Putrescine [cytosol]. putrescine transport in via proton symport, periplasmatic, no gene assigned.
- Putrescine [extracellular space] <-> Putrescine [periplasm]. Putrescine diffusion extracellular to periplasm, no gene assigned.
- L-asparagine [extracellular space] <-> L-asparagine [periplasm]. L-asparagine diffusion extracellular to periplasm, no gene assigned.
- L-asparagine [periplasm] + H+ [periplasm] <-> L-asparagine [cytosol] + H+ [cytosol]. L-asparagine reversible transport via proton symport, periplasmatic, no gene assigned.
- arsenite [extracellular space] <-> arsenite [periplasm]. arsenite diffusion extracellular to periplasm, no gene assigned.
- arsenite [periplasm] <-> arsenite [cytosol]. arsenite transport via diffusion, periplasmatic, no gene assigned.
- arsenate [extracellular space] <-> arsenate [periplasm]. arsenate diffusion extracellular to periplasm, no gene assigned.
- arsenate [periplasm] <-> arsenate [cytosol]. Arsenate transport via permease, periplasmatic, no gene assigned.
- L-aspartate [extracellular space] <-> L-aspartate [periplasm]. L-aspartate diffusion extracellular to periplasm, no gene assigned.
- L-aspartate [periplasm] + ATP [cytosol] + H2O [cytosol] -> ADP [cytosol] + L-aspartate [cytosol] + H+ [cytosol] + phosphate [cytosol]. L-aspartate transport via ABC system, periplasmatic (EC 3.6.3.21), no gene assigned.
- L-aspartate [periplasm] + 2 H+ [periplasm] -> L-aspartate [cytosol] + 2 H+ [cytosol]. Aspartate transport via proton symport (2 H) irreversible, periplasmatic, no gene assigned.
- L-aspartate [periplasm] + 3 H+ [periplasm] -> L-aspartate [cytosol] + 3 H+ [cytosol]. L-asparate transport via proton symport (3 H), periplasmatic, no gene assigned.
- atorvastatin-acid [cytosol] -> atorvastatin-acid [periplasm]. beta-glucuronidase reaction product export atorvastatin-acid, periplasmatic, no gene assigned.
- atorvastatin-acid [extracellular space] <-> atorvastatin-acid [periplasm]. atorvastatin-acid diffusion extracellular to periplasm, no gene assigned.
- atorvastatin-acyl-glucuronide / G2 [extracellular space] <-> atorvastatin-acyl-glucuronide / G2 [periplasm]. atorvastatin-acyl-glucuronide / G2 diffusion extracellular to periplasm, no gene assigned.
- atorvastatin-acyl-glucuronide / G2 [periplasm] + H+ [periplasm] -> atorvastatin-acyl-glucuronide / G2 [cytosol] + H+ [cytosol]. Glucuronate transport in via proton symport atorvastatin-acyl-glucuronide / G2, periplasmatic, no gene assigned.
- atorvastatin-ether-glucuronide -G1 [extracellular space] <-> atorvastatin-ether-glucuronide -G1 [periplasm]. atorvastatin-ether-glucuronide -G1 diffusion extracellular to periplasm, no gene assigned.
- atorvastatin-ether-glucuronide -G1 [periplasm] + H+ [periplasm] -> atorvastatin-ether-glucuronide -G1 [cytosol] + H+ [cytosol]. Glucuronate transport in via proton symport atorvastatin-ether-glucuronide -G1, periplasmatic, no gene assigned.
- atorvastatin-lactone-ether-glucuronide / G3 [extracellular space] <-> atorvastatin-lactone-ether-glucuronide / G3 [periplasm]. atorvastatin-lactone-ether-glucuronide / G3 diffusion extracellular to periplasm, no gene assigned.
- atorvastatin-lactone-ether-glucuronide / G3 [periplasm] + H+ [periplasm] -> atorvastatin-lactone-ether-glucuronide / G3 [cytosol] + H+ [cytosol]. Glucuronate transport in via proton symport atorvastatin-lactone-ether-glucuronide / G3, periplasmatic, no gene assigned.
- atorvastatin-lactone [cytosol] -> atorvastatin-lactone [periplasm]. beta-glucuronidase reaction product export atorvastatin-lactone, periplasmatic, no gene assigned.
- atorvastatin-lactone [extracellular space] <-> atorvastatin-lactone [periplasm]. atorvastatin-lactone diffusion extracellular to periplasm, no gene assigned.
- Bis-(P-Hydroxy-Phenyl)-Pyridyl-2-Methane Glucuronide [extracellular space] <-> Bis-(P-Hydroxy-Phenyl)-Pyridyl-2-Methane Glucuronide [periplasm]. Bis-(P-Hydroxy-Phenyl)-Pyridyl-2-Methane Glucuronide diffusion extracellular to periplasm, no gene assigned.
- Bis-(P-Hydroxy-Phenyl)-Pyridyl-2-Methane Glucuronide [periplasm] + H+ [periplasm] -> Bis-(P-Hydroxy-Phenyl)-Pyridyl-2-Methane Glucuronide [cytosol] + H+ [cytosol]. Glucuronate transport in via proton symport Bis-(P-Hydroxy-Phenyl)-Pyridyl-2-Methane Glucuronide, periplasmatic, no gene assigned.
- (Bis-(P-Hydroxyphenyl)-Pyridyl-2-Methane [cytosol] -> (Bis-(P-Hydroxyphenyl)-Pyridyl-2-Methane [periplasm]. beta-glucuronidase reaction product export (Bis-(P-Hydroxyphenyl)-Pyridyl-2-Methane, periplasmatic, no gene assigned.
- (Bis-(P-Hydroxyphenyl)-Pyridyl-2-Methane [extracellular space] <-> (Bis-(P-Hydroxyphenyl)-Pyridyl-2-Methane [periplasm]. (Bis-(P-Hydroxyphenyl)-Pyridyl-2-Methane diffusion extracellular to periplasm, no gene assigned.
- BILR 355 [cytosol] -> BILR 355 [periplasm]. beta-glucuronidase reaction product export BILR 355, periplasmatic, no gene assigned.
- BILR 355 [extracellular space] <-> BILR 355 [periplasm]. BILR 355 diffusion extracellular to periplasm, no gene assigned.
- BILR M10 [extracellular space] <-> BILR M10 [periplasm]. BILR M10 diffusion extracellular to periplasm, no gene assigned.
- BILR M10 [periplasm] + H+ [periplasm] -> BILR M10 [cytosol] + H+ [cytosol]. Glucuronate transport in via proton symport BILR M10, periplasmatic, no gene assigned.
- BILR M12 [extracellular space] <-> BILR M12 [periplasm]. BILR M12 diffusion extracellular to periplasm, no gene assigned.
- BILR M12 [periplasm] + H+ [periplasm] -> BILR M12 [cytosol] + H+ [cytosol]. Glucuronate transport in via proton symport BILR M12, periplasmatic, no gene assigned.
- BILR M14 [cytosol] -> BILR M14 [periplasm]. beta-glucuronidase reaction product export BILR M14, periplasmatic, no gene assigned.
- BILR M14 [extracellular space] <-> BILR M14 [periplasm]. BILR M14 diffusion extracellular to periplasm, no gene assigned.
- BILR M15 [extracellular space] <-> BILR M15 [periplasm]. BILR M15 diffusion extracellular to periplasm, no gene assigned.
- BILR M15 [periplasm] + H+ [periplasm] -> BILR M15 [cytosol] + H+ [cytosol]. Glucuronate transport in via proton symport BILR M15, periplasmatic, no gene assigned.
- BILR M16 [extracellular space] <-> BILR M16 [periplasm]. BILR M16 diffusion extracellular to periplasm, no gene assigned.
- BILR M16 [periplasm] + H+ [periplasm] -> BILR M16 [cytosol] + H+ [cytosol]. Glucuronate transport in via proton symport BILR M16, periplasmatic, no gene assigned.
- BILR M7 [cytosol] -> BILR M7 [periplasm]. beta-glucuronidase reaction product export BILR M7, periplasmatic, no gene assigned.
- BILR M7 [extracellular space] <-> BILR M7 [periplasm]. BILR M7 diffusion extracellular to periplasm, no gene assigned.
- Bosentan Glucuronide [extracellular space] <-> Bosentan Glucuronide [periplasm]. Bosentan Glucuronide diffusion extracellular to periplasm, no gene assigned.
- Bosentan Glucuronide [periplasm] + H+ [periplasm] -> Bosentan Glucuronide [cytosol] + H+ [cytosol]. Glucuronate transport in via proton symport Bosentan Glucuronide, periplasmatic, no gene assigned.
- Bosentan [cytosol] -> Bosentan [periplasm]. beta-glucuronidase reaction product export Bosentan, periplasmatic, no gene assigned.
- Bosentan [extracellular space] <-> Bosentan [periplasm]. Bosentan diffusion extracellular to periplasm, no gene assigned.
- Biotin [extracellular space] <-> Biotin [periplasm]. Biotin diffusion extracellular to periplasm, no gene assigned.
- Biotin [periplasm] <-> Biotin [cytosol]. Biotin uptake via permease (reversible), periplasmatic, no gene assigned.
- butanesulfonate [extracellular space] <-> butanesulfonate [periplasm]. butanesulfonate diffusion extracellular to periplasm, no gene assigned.
- ATP [cytosol] + butanesulfonate [periplasm] + H2O [cytosol] -> ADP [cytosol] + butanesulfonate [cytosol] + H+ [cytosol] + phosphate [cytosol]. butanesulfonate transport via ABC system, periplasmatic, no gene assigned.
- Benzamide [periplasm] + H+ [periplasm] <-> Benzamide [cytosol] + H+ [cytosol]. Benzamide transport via proton symport, periplasm, no gene assigned.
- Benzoic Acid Glucuronide [extracellular space] <-> Benzoic Acid Glucuronide [periplasm]. Benzoic Acid Glucuronide diffusion extracellular to periplasm, no gene assigned.
- Benzoic Acid Glucuronide [periplasm] + H+ [periplasm] -> Benzoic Acid Glucuronide [cytosol] + H+ [cytosol]. Glucuronate transport in via proton symport Benzoic Acid Glucuronide, periplasmatic, no gene assigned.
- benzoate [cytosol] -> benzoate [periplasm]. beta-glucuronidase reaction product export Benzoate, periplasmatic, no gene assigned.
- benzoate [extracellular space] <-> benzoate [periplasm]. benzoate diffusion extracellular to periplasm, no gene assigned.
- chenodeoxycholate [extracellular space] <-> chenodeoxycholate [periplasm]. chenodeoxycholate diffusion extracellular to periplasm, no gene assigned.
- chenodeoxycholate [periplasm] + H+ [periplasm] <-> chenodeoxycholate [cytosol] + H+ [cytosol]. Bile acid transport, chenodeoxycholate, periplasmatic, no gene assigned.
- calcium(2+) [extracellular space] <-> calcium(2+) [periplasm]. calcium(2+) diffusion extracellular to periplasm (EC 3.6.3.8), no gene assigned.
- calcium(2+) [periplasm] + H+ [cytosol] -> calcium(2+) [cytosol] + H+ [periplasm]. Calcium transport via proton antiport, irreversible, periplasmatic, no gene assigned.
- S-carboxy ibuprofen glucuronide [extracellular space] <-> S-carboxy ibuprofen glucuronide [periplasm]. S-carboxy ibuprofen glucuronide diffusion extracellular to periplasm, no gene assigned.
- S-carboxy ibuprofen glucuronide [periplasm] + H+ [periplasm] -> S-carboxy ibuprofen glucuronide [cytosol] + H+ [cytosol]. Glucuronate transport in via proton symport (in),S-carboxy ibuprofen glucuronide, periplasmatic, no gene assigned.
- S-carboxy ibuprofen [cytosol] -> S-carboxy ibuprofen [periplasm]. beta-glucuronidase reaction product export,S-carboxy ibuprofen, periplasmatic, no gene assigned.
- S-carboxy ibuprofen [extracellular space] <-> S-carboxy ibuprofen [periplasm]. S-carboxy ibuprofen diffusion extracellular to periplasm, no gene assigned.
- Cob(I)alamin [extracellular space] <-> Cob(I)alamin [periplasm]. Cob(I)alamin diffusion extracellular to periplasm, no gene assigned.
- ATP [cytosol] + Cob(I)alamin [periplasm] + H2O [cytosol] -> ADP [cytosol] + Cob(I)alamin [cytosol] + H+ [cytosol] + phosphate [cytosol]. Cob(1)alamin transport via ABC system, periplasmatic (EC 3.6.3.33), no gene assigned.
- Cob(I)alamin [cytosol] -> Cob(I)alamin [periplasm]. Cobalamin secretion, periplasmatic, no gene assigned.
- Cob(II)alamin [extracellular space] <-> Cob(II)alamin [periplasm]. Cob(II)alamin diffusion extracellular to periplasm, no gene assigned.
- ATP [cytosol] + Cob(II)alamin [periplasm] + H2O [cytosol] -> ADP [cytosol] + Cob(II)alamin [cytosol] + H+ [cytosol] + phosphate [cytosol]. Cob(II)alamin transport via ABC system, periplasmatic, no gene assigned.
- Carbamazepine Glucuronide [extracellular space] <-> Carbamazepine Glucuronide [periplasm]. Carbamazepine Glucuronide diffusion extracellular to periplasm, no gene assigned.
- Carbamazepine Glucuronide [periplasm] + H+ [periplasm] -> Carbamazepine Glucuronide [cytosol] + H+ [cytosol]. Glucuronate transport in via proton symport Carbamazepine Glucuronide, periplasmatic, no gene assigned.
- Carbamazepine [cytosol] -> Carbamazepine [periplasm]. beta-glucuronidase reaction product export Carbamazepine, periplasmatic, no gene assigned.
- Carbamazepine [extracellular space] <-> Carbamazepine [periplasm]. Carbamazepine diffusion extracellular to periplasm, no gene assigned.
- ATP [cytosol] + Cadmium [cytosol] + H2O [cytosol] -> ADP [cytosol] + Cadmium [periplasm] + H+ [cytosol] + phosphate [cytosol]. cadmium transport out via ABC system, periplasmatic, no gene assigned.
- Cadmium [extracellular space] <-> Cadmium [periplasm]. Cadmium diffusion extracellular to periplasm, no gene assigned.
- CD6168 Glucuronide [extracellular space] <-> CD6168 Glucuronide [periplasm]. CD6168 Glucuronide diffusion extracellular to periplasm, no gene assigned.
- CD6168 Glucuronide [periplasm] + H+ [periplasm] -> CD6168 Glucuronide [cytosol] + H+ [cytosol]. Glucuronate transport in via proton symport CD6168 Glucuronide, periplasmatic, no gene assigned.
- CD6168 [cytosol] -> CD6168 [periplasm]. beta-glucuronidase reaction product export CD6168, periplasmatic, no gene assigned.
- CD6168 [extracellular space] <-> CD6168 [periplasm]. CD6168 diffusion extracellular to periplasm, no gene assigned.
- L-cysteinylglycine [extracellular space] <-> L-cysteinylglycine [periplasm]. L-cysteinylglycine diffusion extracellular to periplasm, no gene assigned.
- ATP [cytosol] + L-cysteinylglycine [periplasm] + H2O [cytosol] -> ADP [cytosol] + L-cysteinylglycine [cytosol] + H+ [cytosol] + phosphate [cytosol]. L-cysteinylglycine transport via ABC system, periplasmatic, no gene assigned.
- Chloramphenicol 3-Glucuronide [extracellular space] <-> Chloramphenicol 3-Glucuronide [periplasm]. Chloramphenicol 3-Glucuronide diffusion extracellular to periplasm, no gene assigned.
- Chloramphenicol 3-Glucuronide [periplasm] + H+ [periplasm] -> Chloramphenicol 3-Glucuronide [cytosol] + H+ [cytosol]. Glucuronate transport in via proton symport Chloramphenicol 3-Glucuronide, periplasmatic, no gene assigned.
- Chloramphenicol [cytosol] -> Chloramphenicol [periplasm]. beta-glucuronidase reaction product export Chloramphenicol, periplasmatic, no gene assigned.
- Chloramphenicol [extracellular space] <-> Chloramphenicol [periplasm]. Chloramphenicol diffusion extracellular to periplasm, no gene assigned.
- Cholate [extracellular space] <-> Cholate [periplasm]. Cholate diffusion extracellular to periplasm, no gene assigned.
- Cholate [periplasm] + H+ [periplasm] <-> Cholate [cytosol] + H+ [cytosol]. Bile acid transport, cholate, periplasmatic, no gene assigned.
- Choline [extracellular space] <-> Choline [periplasm]. Choline diffusion extracellular to periplasm, no gene assigned.
- Choline [periplasm] + H+ [periplasm] <-> Choline [cytosol] + H+ [cytosol]. choline transport via proton symport, reversible, periplasmatic, no gene assigned.
- Citrate [extracellular space] <-> Citrate [periplasm]. Citrate diffusion extracellular to periplasm, no gene assigned.
- Citrate [periplasm] + Succinate [cytosol] <-> Citrate [cytosol] + Succinate [periplasm]. Citrate transport via succinate antiport, periplasmatic, no gene assigned.
- 2 H+ [periplasm] + Succinate [periplasm] -> 2 H+ [cytosol] + Succinate [cytosol]. succinate transport via proton symport (2 H), periplasmatic, no gene assigned.
- Succinate [cytosol] <-> Succinate [periplasm]. Succinate transport via diffusion, periplasmatic, no gene assigned.
- 3 H+ [periplasm] + Succinate [periplasm] -> 3 H+ [cytosol] + Succinate [cytosol]. Succintate transport via proton symport (3 H), periplasmatic, no gene assigned.
- Succinate [extracellular space] <-> Succinate [periplasm]. Succinate diffusion extracellular to periplasm, no gene assigned.
- Carboxycelecoxib Glucuronide [extracellular space] <-> Carboxycelecoxib Glucuronide [periplasm]. Carboxycelecoxib Glucuronide diffusion extracellular to periplasm, no gene assigned.
- Carboxycelecoxib Glucuronide [periplasm] + H+ [periplasm] -> Carboxycelecoxib Glucuronide [cytosol] + H+ [cytosol]. Glucuronate transport in via proton symport Carboxycelecoxib Glucuronide, periplasmatic, no gene assigned.
- Carboxycelecoxib [cytosol] -> Carboxycelecoxib [periplasm]. beta-glucuronidase reaction product export Carboxycelecoxib, periplasmatic, no gene assigned.
- Carboxycelecoxib [extracellular space] <-> Carboxycelecoxib [periplasm]. Carboxycelecoxib diffusion extracellular to periplasm, no gene assigned.
- Celecoxib Glucuronide [extracellular space] <-> Celecoxib Glucuronide [periplasm]. Celecoxib Glucuronide diffusion extracellular to periplasm, no gene assigned.
- Celecoxib Glucuronide [periplasm] + H+ [periplasm] -> Celecoxib Glucuronide [cytosol] + H+ [cytosol]. Glucuronate transport in via proton symport Celecoxib Glucuronide, periplasmatic, no gene assigned.
- Celecoxib [cytosol] -> Celecoxib [periplasm]. beta-glucuronidase reaction product export Celecoxib, periplasmatic, no gene assigned.
- Celecoxib [extracellular space] <-> Celecoxib [periplasm]. Celecoxib diffusion extracellular to periplasm, no gene assigned.
- Clopidogrel Carboxylic Acid [cytosol] -> Clopidogrel Carboxylic Acid [periplasm]. beta-glucuronidase reaction product export Clopidogrel Carboxylic Acid, periplasmatic, no gene assigned.
- Clopidogrel Carboxylic Acid [extracellular space] <-> Clopidogrel Carboxylic Acid [periplasm]. Clopidogrel Carboxylic Acid diffusion extracellular to periplasm, no gene assigned.
- Clopidogrel Acyl-Beta-D-Glucuronide [extracellular space] <-> Clopidogrel Acyl-Beta-D-Glucuronide [periplasm]. Clopidogrel Acyl-Beta-D-Glucuronide diffusion extracellular to periplasm, no gene assigned.
- Clopidogrel Acyl-Beta-D-Glucuronide [periplasm] + H+ [periplasm] -> Clopidogrel Acyl-Beta-D-Glucuronide [cytosol] + H+ [cytosol]. Glucuronate transport in via proton symport Clopidogrel Acyl-Beta-D-Glucuronide, periplasmatic, no gene assigned.
- Chloride [extracellular space] <-> Chloride [periplasm]. Chloride diffusion extracellular to periplasm, no gene assigned.
- Chloride [periplasm] <-> Chloride [cytosol]. Major Facilitator(MFS) TCDB:2.A.1.14.6, periplasmatic, no gene assigned.
- CO2 [extracellular space] <-> CO2 [periplasm]. carbon dioxide diffusion extracellular to periplasm, no gene assigned.
- CO2 [periplasm] <-> CO2 [cytosol]. CO2 Transporter via Diffusion, periplasmatic, no gene assigned.
- Co2+ [extracellular space] <-> Co2+ [periplasm]. Co2+ diffusion extracellular to periplasm, no gene assigned.
- Co2+ [cytosol] <-> Co2+ [periplasm]. cobalt transport in/out via permease (no H+), periplasmatic, no gene assigned.
- L-Carnitine [extracellular space] <-> L-Carnitine [periplasm]. L-Carnitine diffusion extracellular to periplasm, no gene assigned.
- L-Carnitine [periplasm] + gamma-butyrobetaine [cytosol] <-> L-Carnitine [cytosol] + gamma-butyrobetaine [periplasm]. Carnitine/butyrobetaine antiporter, periplasmatic, no gene assigned.
- gamma-butyrobetaine [extracellular space] <-> gamma-butyrobetaine [periplasm]. gamma-butyrobetaine diffusion extracellular to periplasm, no gene assigned.
- cerivastatin-M1 [cytosol] -> cerivastatin-M1 [periplasm]. beta-glucuronidase reaction product export cerivastatin-M1, periplasmatic, no gene assigned.
- cerivastatin-M1 [extracellular space] <-> cerivastatin-M1 [periplasm]. cerivastatin-M1 diffusion extracellular to periplasm, no gene assigned.
- cerivastatin-M23 [cytosol] -> cerivastatin-M23 [periplasm]. beta-glucuronidase reaction product export cerivastatin-M23, periplasmatic, no gene assigned.
- cerivastatin-M23 [extracellular space] <-> cerivastatin-M23 [periplasm]. cerivastatin-M23 diffusion extracellular to periplasm, no gene assigned.
- cytosine [extracellular space] <-> cytosine [periplasm]. cytosine diffusion extracellular to periplasm, no gene assigned.
- cytosine [periplasm] + H+ [periplasm] -> cytosine [cytosol] + H+ [cytosol]. cytosine transport in via proton symport, periplasmatic, no gene assigned.
- crotonobetaine [extracellular space] <-> crotonobetaine [periplasm]. crotonobetaine diffusion extracellular to periplasm, no gene assigned.
- crotonobetaine [cytosol] -> crotonobetaine [periplasm]. Crotonobetaine transport, periplasmatic, no gene assigned.
- Cu2+ [extracellular space] <-> Cu2+ [periplasm]. Cu2+ diffusion extracellular to periplasm, no gene assigned.
- ATP [cytosol] + Cu2+ [periplasm] + H2O [cytosol] -> ADP [cytosol] + Cu2+ [cytosol] + H+ [cytosol] + phosphate [cytosol]. Copper transport via ABC system, periplasmatic, no gene assigned.
- ATP [cytosol] + Cu2+ [cytosol] + H2O [cytosol] -> ADP [cytosol] + Cu2+ [periplasm] + H+ [cytosol] + phosphate [cytosol]. Copper export via ATPase, periplasmatic, no gene assigned.
- cerivastatin-M1-glucuronide [extracellular space] <-> cerivastatin-M1-glucuronide [periplasm]. cerivastatin-M1-glucuronide diffusion extracellular to periplasm, no gene assigned.